One subsystem of AGORA2 Escherichia coli KTE54, a genome-scale metabolic model of Escherichia coli KTE54, version 2.01: 6 reactions and 2 genes.

1. 7-alpha-hydroxysteroid dehydrogenase
   Cholate + NAD+ <=> 3alpha,12alpha-Dihydroxy-7-oxo-5beta-cholanate + H+ + NADH  (cytosol)

2. 7-alpha hydroxysteroid dehydrogenase, NAD+ dependent, cholate specific, periplasmatic
   Cholate [periplasm] + NAD+ [cytosol] <=> 3alpha,12alpha-Dihydroxy-7-oxo-5beta-cholanate [periplasm] + H+ [cytosol] + NADH [cytosol]

3. 7-alpha hydroxysteroid dehydrogenase, NAD+ dependent, chenodeoxycholate specific, periplasmatic
   chenodeoxycholate [periplasm] + NAD+ [cytosol] <=> 7-Dehydrochenodeoxycholate [periplasm] + H+ [cytosol] + NADH [cytosol]

4. Glycodeoxycholate hydrolysis by bile salt hydrolase (EC 3.5.1.24), periplasmatic
   Glycodeoxycholic Acid + H2O => deoxycholic acid + Glycine + H+  (periplasm)

5. rxn03289
   3alpha,7alpha,12alpha,24-Tetrahydroxy-5beta-cholestanoyl-CoA + NAD+ <=> 3alpha,7alpha,12alpha-trihydroxy-24-oxo-5beta-cholestan-26-oyl-CoA(4-) + H+ + NADH  (cytosol)
   Genes: A1SG_RS18320 or A1SG_RS04530

6. Taurodeoxycholate hydrolysis by bile salt hydrolase (EC 3.5.1.24), periplasmatic
   H2O + Taurodeoxycholic acid => deoxycholic acid + Taurine  (periplasm)

Subsystem: Bile acid metabolism